A KEGG organism pathway
Organism: Helicobacter pylori 26695 (Prokaryotes > Bacteria > Campylobacterota > Helicobacter)
Derived from the reference map by orthology, which does not show that the pathway is active here.

Reaction sequence 1
1) L-Glutamate => L-Glutamyl-tRNA(Glu). tRNA(Glu) + L-Glutamate + ATP <=> L-Glutamyl-tRNA(Glu) + Diphosphate + AMP (R05578, EC 6.1.1.17). Catalysed by glutamyl-tRNA synthetase: gltX (C694_02440), C694_03325.
2) L-Glutamyl-tRNA(Glu) => (S)-4-Amino-5-oxopentanoate. L-Glutamyl-tRNA(Glu) + NADPH + H+ <=> (S)-4-Amino-5-oxopentanoate + tRNA(Glu) + NADP+ (R04109, EC 1.2.1.70). Catalysed by glutamyl-tRNA reductase: hemA (C694_01210).
3) (S)-4-Amino-5-oxopentanoate => 5-Aminolevulinate. 5-Aminolevulinate <=> (S)-4-Amino-5-oxopentanoate (R02272, EC 5.4.3.8). Catalysed by glutamate-1-semialdehyde 2,1-aminomutase: C694_01545.
4) 5-Aminolevulinate => Porphobilinogen. 2 5-Aminolevulinate <=> Porphobilinogen + 2 H2O (R00036, EC 4.2.1.24). Catalysed by porphobilinogen synthase: C694_00810.
5) Porphobilinogen => Hydroxymethylbilane. 4 Porphobilinogen + H2O <=> Hydroxymethylbilane + 4 Ammonia (R00084, EC 2.5.1.61). Catalysed by hydroxymethylbilane synthase: hemC (C694_01195).
6) Hydroxymethylbilane => Uroporphyrinogen III. Hydroxymethylbilane <=> Uroporphyrinogen III + H2O (R03165, EC 4.2.1.75). Catalysed by uroporphyrinogen-III synthase: hemD (C694_06320).
7) Uroporphyrinogen III => Coproporphyrinogen III. Uroporphyrinogen III <=> Coproporphyrinogen III + 4 CO2 (R03197, EC 4.1.1.37). Catalysed by uroporphyrinogen decarboxylase: hemE (C694_03125).
8) Coproporphyrinogen III => Protoporphyrinogen IX. Coproporphyrinogen III + 2 S-Adenosyl-L-methionine <=> Protoporphyrinogen IX + 2 CO2 + 2 L-Methionine + 2 5'-Deoxyadenosine (R06895, EC 1.3.98.3). Catalysed by oxygen-independent coproporphyrinogen III oxidase: C694_03440.
9) Protoporphyrinogen IX => Protoporphyrin. Protoporphyrinogen IX + 3 Acceptor <=> Protoporphyrin + 3 Reduced acceptor (R12605, EC 1.3.99.-). Catalysed by protoporphyrinogen IX oxidase: C694_07685.
10) Protoporphyrin => Heme. Protoporphyrin + Fe2+ <=> Heme + 2 H+ (R00310, EC 4.98.1.1). Catalysed by protoporphyrin/coproporphyrin ferrochelatase: hemH (C694_01910).

Reaction sequence 2
1) UMP <=> UDP. ATP + UMP <=> ADP + UDP (R00158, EC 2.7.4.22). Catalysed by uridylate kinase: pyrH (C694_03990).
2) UDP <=> UTP. ATP + UDP <=> ADP + UTP (R00156, EC 2.7.4.6). Catalysed by nucleoside-diphosphate kinase: ndk (C694_00985).
3) UTP => CTP. ATP + UTP + Ammonia <=> ADP + Orthophosphate + CTP (R00571, EC 6.3.4.2). Catalysed by CTP synthase: pyrG (C694_01770). Alternatively: ATP + UTP + L-Glutamine + H2O <=> ADP + Orthophosphate + CTP + L-Glutamate (R00573, EC 6.3.4.2). Catalysed by CTP synthase: pyrG.
4) CTP <=> CDP. ATP + CDP <=> ADP + CTP (R00570, EC 2.7.4.6). Catalysed by nucleoside-diphosphate kinase: ndk.

Reaction sequence 3
1) Pantothenate => D-4'-Phosphopantothenate. ATP + Pantothenate <=> ADP + D-4'-Phosphopantothenate (R03018, EC 2.7.1.33). Catalysed by type III pantothenate kinase: C694_04415.
2) D-4'-Phosphopantothenate => (R)-4'-Phosphopantothenoyl-L-cysteine. CTP + D-4'-Phosphopantothenate + L-Cysteine <=> CMP + Diphosphate + (R)-4'-Phosphopantothenoyl-L-cysteine (R04231, EC 6.3.2.5). Catalysed by phosphopantothenoylcysteine decarboxylase / phosphopantothenate---cysteine ligase: C694_04310.
3) (R)-4'-Phosphopantothenoyl-L-cysteine => Pantetheine 4'-phosphate. (R)-4'-Phosphopantothenoyl-L-cysteine <=> Pantetheine 4'-phosphate + CO2 (R03269, EC 4.1.1.36). Catalysed by phosphopantothenoylcysteine decarboxylase / phosphopantothenate---cysteine ligase: C694_04310.
4) Pantetheine 4'-phosphate => Dephospho-CoA. ATP + Pantetheine 4'-phosphate <=> Diphosphate + Dephospho-CoA (R03035, EC 2.7.7.3). Catalysed by pantetheine-phosphate adenylyltransferase: coaD (C694_07635).
5) Dephospho-CoA => CoA. ATP + Dephospho-CoA <=> ADP + CoA (R00130, EC 2.7.1.24). Catalysed by dephospho-CoA kinase: coaE (C694_04260).

Reaction sequence 4
1) Pimeloyl-[acyl-carrier protein] => 8-Amino-7-oxononanoate. Pimeloyl-[acyl-carrier protein] + L-Alanine <=> 8-Amino-7-oxononanoate + Acyl-carrier protein + CO2 (R10124, EC 2.3.1.47). Catalysed by 8-amino-7-oxononanoate synthase: C694_03090.
2) New starting compound: Pimeloyl-CoA => 8-Amino-7-oxononanoate. Pimeloyl-CoA + L-Alanine <=> 8-Amino-7-oxononanoate + CoA + CO2 (R03210, EC 2.3.1.47). Catalysed by 8-amino-7-oxononanoate synthase: C694_03090.
3) 8-Amino-7-oxononanoate => 7,8-Diaminononanoate. S-Adenosyl-L-methionine + 8-Amino-7-oxononanoate <=> S-Adenosyl-4-methylthio-2-oxobutanoate + 7,8-Diaminononanoate (R03231, EC 2.6.1.62). Catalysed by adenosylmethionine---8-amino-7-oxononanoate aminotransferase: C694_05025.
4) 7,8-Diaminononanoate => Dethiobiotin. ATP + 7,8-Diaminononanoate + CO2 <=> ADP + Orthophosphate + Dethiobiotin (R03182, EC 6.3.3.3). Catalysed by dethiobiotin synthetase: C694_00135.
5) Dethiobiotin => Biotin. Dethiobiotin + Sulfur donor + 2 S-Adenosyl-L-methionine + 2 e- + 2 H+ <=> Biotin + 2 L-Methionine + 2 5'-Deoxyadenosine (R01078, EC 2.8.1.6). Catalysed by biotin synthase: C694_07270.

Reaction sequence 5
1) GTP => (8S)-3',8-Cyclo-7,8-dihydroguanosine 5'-triphosphate. GTP + S-Adenosyl-L-methionine + Reduced acceptor <=> (8S)-3',8-Cyclo-7,8-dihydroguanosine 5'-triphosphate + 5'-Deoxyadenosine + L-Methionine + Acceptor (R09394, EC 4.1.99.22). Catalysed by GTP 3',8-cyclase: moaA (C694_03945).
2) (8S)-3',8-Cyclo-7,8-dihydroguanosine 5'-triphosphate => Precursor Z. (8S)-3',8-Cyclo-7,8-dihydroguanosine 5'-triphosphate + H2O <=> Precursor Z + Diphosphate (R11372, EC 4.6.1.17). Catalysed by cyclic pyranopterin monophosphate synthase: moaC (C694_04090).
3) Precursor Z => Molybdopterin. Precursor Z + 2 Thiocarboxy-[sulfur-carrier protein] <=> Molybdopterin + 2 Sulfur-carrier protein (R09395, EC 2.8.1.12). Catalysed by molybdopterin synthase catalytic subunit: C694_04100.
4) Molybdopterin => Adenylated molybdopterin. ATP + Molybdopterin <=> Diphosphate + Adenylated molybdopterin (R09726, EC 2.7.7.75). Catalysed by molybdopterin adenylyltransferase: mogA (C694_04095).
5) Adenylated molybdopterin => Molybdoenzyme molybdenum cofactor. Adenylated molybdopterin + Molybdate <=> Molybdoenzyme molybdenum cofactor + AMP + H2O (R09735, EC 2.10.1.1). Catalysed by molybdopterin molybdotransferase: C694_00850.

Reaction sequence 6
1) Chorismate => 3-[(1-Carboxyvinyl)oxy]benzoate. Chorismate <=> 3-[(1-Carboxyvinyl)oxy]benzoate + H2O (R10666, EC 4.2.1.151). Catalysed by chorismate dehydratase: C694_03995.
2) 3-[(1-Carboxyvinyl)oxy]benzoate => 6-Amino-6-deoxyfutalosine. S-Adenosyl-L-methionine + 3-[(1-Carboxyvinyl)oxy]benzoate + H2O <=> 6-Amino-6-deoxyfutalosine + L-Methionine + HCO3- (R10667, EC 2.5.1.120). Catalysed by aminodeoxyfutalosine synthase: C694_03380.
3) 6-Amino-6-deoxyfutalosine => Dehypoxanthine futalosine. 6-Amino-6-deoxyfutalosine + H2O <=> Dehypoxanthine futalosine + Adenine (R10668, EC 3.2.2.30). Catalysed by adenosylhomocysteine/aminodeoxyfutalosine nucleosidase: C694_00435.
4) Dehypoxanthine futalosine => Cyclic dehypoxanthine futalosine. Dehypoxanthine futalosine + S-Adenosyl-L-methionine <=> Cyclic dehypoxanthine futalosine + 5'-Deoxyadenosine + L-Methionine (R08588, EC 1.21.98.1). Catalysed by cyclic dehypoxanthinyl futalosine synthase: C694_03390.
5) Cyclic dehypoxanthine futalosine => 1,4-Dihydroxy-6-naphthoate. Cyclic dehypoxanthine futalosine <=> 1,4-Dihydroxy-6-naphthoate + Glycerone (R08589, EC 4.1.99.29). Catalysed by 5,8-dihydroxy-2-naphthoate synthase: C694_00760.

Reaction sequence 7
1) IMP => N6-(1,2-Dicarboxyethyl)-AMP. GTP + IMP + L-Aspartate <=> GDP + Orthophosphate + N6-(1,2-Dicarboxyethyl)-AMP (R01135, EC 6.3.4.4). Catalysed by adenylosuccinate synthase: C694_01290.
2) N6-(1,2-Dicarboxyethyl)-AMP => AMP. N6-(1,2-Dicarboxyethyl)-AMP <=> Fumarate + AMP (R01083, EC 4.3.2.2). Catalysed by adenylosuccinate lyase: C694_05735.
3) AMP => ADP. ATP + AMP <=> 2 ADP (R00127, EC 2.7.4.3). Catalysed by adenylate kinase: adk (C694_03195).
4) ADP => ATP. ATP + NDP <=> ADP + Nucleoside triphosphate (R00331, EC 2.7.4.6). Catalysed by nucleoside-diphosphate kinase: ndk.

Reaction sequence 8 (genes listed for only part of it)
1) Malonyl-[acyl-carrier protein] => Malonyl-[acp] methyl ester. S-Adenosyl-L-methionine + Malonyl-[acyl-carrier protein] <=> S-Adenosyl-L-homocysteine + Malonyl-[acp] methyl ester (R09543, EC 2.1.1.197). Catalysed by malonyl-CoA O-methyltransferase: C694_06480.
2) Malonyl-[acp] methyl ester => 3-Ketoglutaryl-[acp] methyl ester. Malonyl-[acp] methyl ester + Malonyl-[acyl-carrier protein] <=> 3-Ketoglutaryl-[acp] methyl ester + CO2 + Acyl-carrier protein (R10115, EC 2.3.1.179). Catalysed by 3-oxoacyl-[acyl-carrier-protein] synthase II: C694_02880.
3) 3-Ketoglutaryl-[acp] methyl ester => 3-Hydroxyglutaryl-[acp] methyl ester. 3-Ketoglutaryl-[acp] methyl ester + NADPH + H+ <=> 3-Hydroxyglutaryl-[acp] methyl ester + NADP+ (R10116, EC 1.1.1.100). Catalysed by 3-oxoacyl-[acyl-carrier protein] reductase: fabG (C694_02895).
4) 3-Hydroxyglutaryl-[acp] methyl ester => Enoylglutaryl-[acp] methyl ester. 3-Hydroxyglutaryl-[acp] methyl ester <=> Enoylglutaryl-[acp] methyl ester + H2O (R10117, EC 4.2.1.59). Catalysed by 3-hydroxyacyl-[acyl-carrier-protein] dehydratase: fabZ (C694_07100).
5) Enoylglutaryl-[acp] methyl ester => Glutaryl-[acp] methyl ester. Enoylglutaryl-[acp] methyl ester + NADPH + H+ <=> Glutaryl-[acp] methyl ester + NADP+ (R10118, EC 1.3.1.10). Catalysed by enoyl-[acyl-carrier protein] reductase I: C694_00970.
6) Glutaryl-[acp] methyl ester => 3-Ketopimeloyl-[acp] methyl ester. Glutaryl-[acp] methyl ester + Malonyl-[acyl-carrier protein] <=> 3-Ketopimeloyl-[acp] methyl ester + CO2 + Acyl-carrier protein (R10119, EC 2.3.1.179). Catalysed by 3-oxoacyl-[acyl-carrier-protein] synthase II: C694_02880.
7) 3-Ketopimeloyl-[acp] methyl ester => 3-Hydroxypimeloyl-[acp] methyl ester. 3-Ketopimeloyl-[acp] methyl ester + NADPH + H+ <=> 3-Hydroxypimeloyl-[acp] methyl ester + NADP+ (R10120, EC 1.1.1.100). Catalysed by 3-oxoacyl-[acyl-carrier protein] reductase: fabG.
8) 3-Hydroxypimeloyl-[acp] methyl ester => Enoylpimeloyl-[acp] methyl ester. 3-Hydroxypimeloyl-[acp] methyl ester <=> Enoylpimeloyl-[acp] methyl ester + H2O (R10121, EC 4.2.1.59). Catalysed by 3-hydroxyacyl-[acyl-carrier-protein] dehydratase: fabZ.
9) Enoylpimeloyl-[acp] methyl ester => Pimeloyl-[acyl-carrier protein] methyl ester. Enoylpimeloyl-[acp] methyl ester + NADPH + H+ <=> Pimeloyl-[acyl-carrier protein] methyl ester + NADP+ (R10122, EC 1.3.1.10). Catalysed by enoyl-[acyl-carrier protein] reductase I: C694_00970.
10) Pimeloyl-[acyl-carrier protein] methyl ester => Pimeloyl-[acyl-carrier protein]. Reaction R09725. No gene is listed for this step.

Reaction sequence 9 (genes listed for only part of it)
1) GTP => 2,5-Diamino-6-(5-phospho-D-ribosylamino)pyrimidin-4(3H)-one. GTP + 4 H2O <=> Formate + 2,5-Diamino-6-(5-phospho-D-ribosylamino)pyrimidin-4(3H)-one + 2 Orthophosphate (R00425, EC 3.5.4.25). Catalysed by GTP cyclohydrolase II: ribA (C694_04110); 3,4-dihydroxy 2-butanone 4-phosphate synthase / GTP cyclohydrolase II: C694_04120.
2) 2,5-Diamino-6-(5-phospho-D-ribosylamino)pyrimidin-4(3H)-one => 5-Amino-6-(5'-phosphoribosylamino)uracil. 2,5-Diamino-6-(5-phospho-D-ribosylamino)pyrimidin-4(3H)-one + H2O <=> 5-Amino-6-(5'-phosphoribosylamino)uracil + Ammonia (R03459, EC 3.5.4.26). Catalysed by diaminohydroxyphosphoribosylaminopyrimidine deaminase / 5-amino-6-(5-phosphoribosylamino)uracil reductase: C694_07795.
3) 5-Amino-6-(5'-phosphoribosylamino)uracil => 5-Amino-6-(5'-phospho-D-ribitylamino)uracil. 5-Amino-6-(5'-phospho-D-ribitylamino)uracil + NADP+ <=> 5-Amino-6-(5'-phosphoribosylamino)uracil + NADPH + H+ (R03458, EC 1.1.1.193). Catalysed by diaminohydroxyphosphoribosylaminopyrimidine deaminase / 5-amino-6-(5-phosphoribosylamino)uracil reductase: C694_07795.
4) 5-Amino-6-(5'-phospho-D-ribitylamino)uracil => 5-Amino-6-(1-D-ribitylamino)uracil. Reaction R07280. No gene is listed for this step.
5) New starting compound: D-Ribulose 5-phosphate => L-3,4-Dihydroxybutan-2-one 4-phosphate. D-Ribulose 5-phosphate <=> L-3,4-Dihydroxybutan-2-one 4-phosphate + Formate (R07281, EC 4.1.99.12). Catalysed by 3,4-dihydroxy 2-butanone 4-phosphate synthase / GTP cyclohydrolase II: C694_04120.
6) 5-Amino-6-(1-D-ribitylamino)uracil + L-3,4-Dihydroxybutan-2-one 4-phosphate => 6,7-Dimethyl-8-(D-ribityl)lumazine. 5-Amino-6-(1-D-ribitylamino)uracil + L-3,4-Dihydroxybutan-2-one 4-phosphate <=> 6,7-Dimethyl-8-(D-ribityl)lumazine + 2 H2O + Orthophosphate (R04457, EC 2.5.1.78). Catalysed by 6,7-dimethyl-8-ribityllumazine synthase: ribH (C694_00010).
7) 6,7-Dimethyl-8-(D-ribityl)lumazine => Riboflavin. 2 6,7-Dimethyl-8-(D-ribityl)lumazine <=> Riboflavin + 5-Amino-6-(1-D-ribitylamino)uracil (R00066, EC 2.5.1.9). Catalysed by riboflavin synthase: C694_08155.
8) Riboflavin => FMN. ATP + Riboflavin <=> ADP + FMN (R00549, EC 2.7.1.26). Catalysed by riboflavin kinase / FMN adenylyltransferase: C694_05615.
9) FMN => FAD. ATP + FMN <=> Diphosphate + FAD (R00161, EC 2.7.7.2). Catalysed by riboflavin kinase / FMN adenylyltransferase: C694_05615.

Reaction sequence 10
1) L-Glutamine => Carbamoyl phosphate. 2 ATP + L-Glutamine + HCO3- + H2O <=> 2 ADP + Orthophosphate + L-Glutamate + Carbamoyl phosphate (R00575, EC 6.3.5.5). Catalysed by carbamoyl-phosphate synthase large subunit: carB (C694_04730); carbamoyl-phosphate synthase small subunit: C694_06385.
2) Carbamoyl phosphate => N-Carbamoyl-L-aspartate. Carbamoyl phosphate + L-Aspartate <=> Orthophosphate + N-Carbamoyl-L-aspartate (R01397, EC 2.1.3.2). Catalysed by aspartate carbamoyltransferase catalytic subunit: pyrB (C694_05600).
3) N-Carbamoyl-L-aspartate => (S)-Dihydroorotate. (S)-Dihydroorotate + H2O <=> N-Carbamoyl-L-aspartate (R01993, EC 3.5.2.3). Catalysed by dihydroorotase: C694_01345, C694_02995.
4) (S)-Dihydroorotate => Orotate. (S)-Dihydroorotate + Quinone <=> Orotate + Hydroquinone (R01868, EC 1.3.5.2). Catalysed by dihydroorotate dehydrogenase: C694_05235.
5) Orotate + 5-Phospho-alpha-D-ribose 1-diphosphate => Orotidine 5'-phosphate. Orotidine 5'-phosphate + Diphosphate <=> Orotate + 5-Phospho-alpha-D-ribose 1-diphosphate (R01870, EC 2.4.2.10). Catalysed by orotate phosphoribosyltransferase: pyrE (C694_06495).
6) Orotidine 5'-phosphate => UMP. Orotidine 5'-phosphate <=> UMP + CO2 (R00965, EC 4.1.1.23). Catalysed by orotidine-5'-phosphate decarboxylase: C694_00025.

Reaction sequence 11 (genes listed for only part of it)
1) L-Aspartate => Iminoaspartate. Reaction R00481 or R07410 or R07407. No gene is listed for this step.
2) Iminoaspartate => Quinolinate. Quinolinate + 2 H2O + Orthophosphate <=> Iminoaspartate + Glycerone phosphate (R04292, EC 2.5.1.72). Catalysed by quinolinate synthase: C694_07000.
3) Quinolinate => Nicotinate D-ribonucleotide. Nicotinate D-ribonucleotide + Diphosphate + CO2 <=> Quinolinate + 5-Phospho-alpha-D-ribose 1-diphosphate (R03348, EC 2.4.2.19). Catalysed by nicotinate-nucleotide pyrophosphorylase (carboxylating): C694_06995.
4) Nicotinate D-ribonucleotide => Deamino-NAD+. ATP + Nicotinate D-ribonucleotide <=> Diphosphate + Deamino-NAD+ (R03005, EC 2.7.7.18). Catalysed by nicotinate-nucleotide adenylyltransferase: C694_06900.
5) Deamino-NAD+ => NAD+. ATP + Deamino-NAD+ + Ammonia <=> AMP + Diphosphate + NAD+ (R00189, EC 6.3.1.5). Catalysed by NAD+ synthase: C694_01665.

Reaction sequence 12 (genes listed for only part of it)
1) L-Valine <=> 3-Methyl-2-oxobutanoic acid. L-Valine + 2-Oxoglutarate <=> 3-Methyl-2-oxobutanoic acid + L-Glutamate (R01214, EC 2.6.1.42). Catalysed by branched-chain amino acid aminotransferase: C694_07600.
2) 3-Methyl-2-oxobutanoic acid => 2-Dehydropantoate. 5,10-Methylenetetrahydrofolate + 3-Methyl-2-oxobutanoic acid + H2O <=> Tetrahydrofolate + 2-Dehydropantoate (R01226, EC 2.1.2.11). Catalysed by 3-methyl-2-oxobutanoate hydroxymethyltransferase: panB (C694_05470).
3) 2-Dehydropantoate => (R)-Pantoate. Reaction R02472. No gene is listed for this step.
4) New starting compound: L-Aspartate => beta-Alanine. L-Aspartate <=> beta-Alanine + CO2 (R00489, EC 4.1.1.11). Catalysed by aspartate 1-decarboxylase: C694_00160.
5) (R)-Pantoate + beta-Alanine => Pantothenate. ATP + (R)-Pantoate + beta-Alanine <=> AMP + Diphosphate + Pantothenate (R02473, EC 6.3.2.1). Catalysed by pantoate--beta-alanine ligase: panC (C694_00030).

Reaction sequence 13 (genes listed for only part of it)
1) Tetrahydrofolate => 5,10-Methylenetetrahydrofolate. 5,10-Methylenetetrahydrofolate + Glycine + H2O <=> Tetrahydrofolate + L-Serine (R00945, EC 2.1.2.1). Catalysed by glycine hydroxymethyltransferase: C694_00910.
2) 5,10-Methylenetetrahydrofolate <=> 5,10-Methenyltetrahydrofolate. 5,10-Methylenetetrahydrofolate + NADP+ <=> 5,10-Methenyltetrahydrofolate + NADPH (R01220, EC 1.5.1.5). Catalysed by methylenetetrahydrofolate dehydrogenase (NADP+) / methenyltetrahydrofolate cyclohydrolase: C694_02975.
3) 5,10-Methenyltetrahydrofolate <=> 10-Formyltetrahydrofolate. 5,10-Methenyltetrahydrofolate + H2O <=> 10-Formyltetrahydrofolate + H+ (R01655, EC 3.5.4.9). Catalysed by methylenetetrahydrofolate dehydrogenase (NADP+) / methenyltetrahydrofolate cyclohydrolase: C694_02975.
4) 10-Formyltetrahydrofolate => Tetrahydrofolate. Reaction R00943. No gene is listed for this step.

Further reactions
- 4-Amino-2-methyl-5-(phosphooxymethyl)pyrimidine => 4-Amino-5-hydroxymethyl-2-methylpyrimidine diphosphate. ATP + 4-Amino-2-methyl-5-(phosphooxymethyl)pyrimidine <=> ADP + 4-Amino-5-hydroxymethyl-2-methylpyrimidine diphosphate (R04509, EC 2.7.4.7). Catalysed by hydroxymethylpyrimidine/phosphomethylpyrimidine kinase: C694_04325.
- 4-Amino-5-hydroxymethyl-2-methylpyrimidine diphosphate + 2-(2-Carboxy-4-methylthiazol-5-yl)ethyl phosphate => Thiamin monophosphate. 4-Amino-5-hydroxymethyl-2-methylpyrimidine diphosphate + 2-(2-Carboxy-4-methylthiazol-5-yl)ethyl phosphate <=> Thiamin monophosphate + Diphosphate + CO2 (R10712, EC 2.5.1.3). Catalysed by thiamine-phosphate pyrophosphorylase: thiE (C694_04320).
- Demethylmenaquinol => Menaquinol. Demethylmenaquinol + S-Adenosyl-L-methionine <=> Menaquinol + S-Adenosyl-L-homocysteine (R09736, EC 2.1.1.163). Catalysed by demethylmenaquinone methyltransferase / 2-methoxy-6-polyprenyl-1,4-benzoquinol methylase: ubiE (C694_07680).
- 4-Hydroxybenzoate + all-trans-Polyprenyl diphosphate => 4-Hydroxy-3-polyprenylbenzoate. all-trans-Polyprenyl diphosphate + 4-Hydroxybenzoate <=> 4-Hydroxy-3-polyprenylbenzoate + Diphosphate (R05000, EC 2.5.1.39). Catalysed by 4-hydroxybenzoate polyprenyltransferase: ubiA (C694_07020).
- 4-Hydroxy-3-polyprenylbenzoate => 2-Polyprenylphenol. 2-Polyprenylphenol + CO2 <=> 4-Hydroxy-3-polyprenylbenzoate (R04985, EC 4.1.1.98). Catalysed by 4-hydroxy-3-polyprenylbenzoate decarboxylase: C694_02010; flavin prenyltransferase: C694_07640.
- 2-Methoxy-6-all-trans-polyprenyl-1,4-benzoquinol => 5-Methoxy-2-methyl-3-(all-trans-polyprenyl)benzene-1,4-diol. S-Adenosyl-L-methionine + 2-Methoxy-6-all-trans-polyprenyl-1,4-benzoquinol <=> S-Adenosyl-L-homocysteine + 5-Methoxy-2-methyl-3-(all-trans-polyprenyl)benzene-1,4-diol (R09737, EC 2.1.1.201). Catalysed by demethylmenaquinone methyltransferase / 2-methoxy-6-polyprenyl-1,4-benzoquinol methylase: ubiE.
- Coproporphyrin III => Fe-coproporphyrin III. Fe-coproporphyrin III + 2 H+ <=> Coproporphyrin III + Fe2+ (R11329, EC 4.99.1.9). Catalysed by protoporphyrin/coproporphyrin ferrochelatase: hemH.
- 7,8-Dihydroneopterin => 6-(Hydroxymethyl)-7,8-dihydropterin. 7,8-Dihydroneopterin <=> Glycolaldehyde + 6-(Hydroxymethyl)-7,8-dihydropterin (R03504, EC 4.1.2.25). Catalysed by 7,8-dihydroneopterin aldolase/epimerase/oxygenase: C694_07820.
- 6-(Hydroxymethyl)-7,8-dihydropterin => Dihydropteroate. 6-(Hydroxymethyl)-7,8-dihydropterin + 4-Aminobenzoate <=> Dihydropteroate + H2O (R03066, EC 2.5.1.15). Catalysed by dihydropteroate synthase: C694_06360.
- 6-Hydroxymethyl-7,8-dihydropterin diphosphate => Dihydropteroate. 6-Hydroxymethyl-7,8-dihydropterin diphosphate + 4-Aminobenzoate <=> Diphosphate + Dihydropteroate (R03067, EC 2.5.1.15). Catalysed by dihydropteroate synthase: C694_06360.
- Dihydropteroate => Dihydrofolate. ATP + Dihydropteroate + L-Glutamate <=> ADP + Orthophosphate + Dihydrofolate (R02237, EC 6.3.2.12, 6.3.2.17). Catalysed by dihydrofolate synthase / folylpolyglutamate synthase: C694_08005.
- D-Glucose 1-phosphate => UDP-glucose. UTP + D-Glucose 1-phosphate <=> Diphosphate + UDP-glucose (R00289, EC 2.7.7.9). Catalysed by UTP--glucose-1-phosphate uridylyltransferase: C694_03340.
- O-Phospho-4-hydroxy-L-threonine => 2-Amino-3-oxo-4-phosphonooxybutyrate. O-Phospho-4-hydroxy-L-threonine + NAD+ <=> 2-Amino-3-oxo-4-phosphonooxybutyrate + NADH + H+ (R05681, EC 1.1.1.262). Catalysed by 4-hydroxythreonine-4-phosphate dehydrogenase: pdxA (C694_08200).
- 2-Amino-3-oxo-4-phosphonooxybutyrate => 3-Amino-2-oxopropyl phosphate. 2-Amino-3-oxo-4-phosphonooxybutyrate <=> 3-Amino-2-oxopropyl phosphate + CO2 (R07406, EC 1.1.1.262). Catalysed by 4-hydroxythreonine-4-phosphate dehydrogenase: pdxA.
- 3-Amino-2-oxopropyl phosphate => Pyridoxine phosphate. 3-Amino-2-oxopropyl phosphate + 1-Deoxy-D-xylulose 5-phosphate <=> Pyridoxine phosphate + Orthophosphate + 2 H2O (R05838, EC 2.6.99.2). Catalysed by pyridoxine 5-phosphate synthase: C694_08195.
- Thiamine => Thiamin diphosphate. ATP + Thiamine <=> AMP + Thiamin diphosphate (R00619, EC 2.7.6.2). Catalysed by thiamine pyrophosphokinase: C694_06670.
- 6-Amino-6-deoxyfutalosine => Futalosine. 6-Amino-6-deoxyfutalosine + H2O <=> Futalosine + Ammonia (R10695, EC 3.5.4.40). Catalysed by aminodeoxyfutalosine deaminase: C694_01350.
- 8-Amino-7-(carboxyamino)nonanoate => Dethiobiotin. 8-Amino-7-(carboxyamino)nonanoate + ATP <=> Dethiobiotin + ADP + Orthophosphate (R12934, EC 6.3.3.3). Catalysed by dethiobiotin synthetase: C694_00135.
- Chorismate => 4-Amino-4-deoxychorismate. Chorismate + L-Glutamine <=> 4-Amino-4-deoxychorismate + L-Glutamate (R01716, EC 2.6.1.85). Catalysed by para-aminobenzoate synthetase / 4-amino-4-deoxychorismate lyase: C694_01480.
- 4-Amino-4-deoxychorismate => 4-Aminobenzoate. 4-Amino-4-deoxychorismate <=> 4-Aminobenzoate + Pyruvate (R05553, EC 4.1.3.38). Catalysed by para-aminobenzoate synthetase / 4-amino-4-deoxychorismate lyase: C694_01480.
- GTP => 7,8-Dihydroneopterin 3'-triphosphate. GTP + H2O <=> 7,8-Dihydroneopterin 3'-triphosphate + Formate (R00424, EC 3.5.4.16). Catalysed by GTP cyclohydrolase IA: folE (C694_04775); GTP cyclohydrolase I: C694_04940.
- 7,8-Dihydroneopterin 3'-triphosphate => 6-Pyruvoyltetrahydropterin. 7,8-Dihydroneopterin 3'-triphosphate <=> 6-Pyruvoyltetrahydropterin + Triphosphate (R04286, EC 4.2.3.12). Catalysed by 6-pyruvoyltetrahydropterin/6-carboxytetrahydropterin synthase: C694_04800.
- 4-Methyl-5-(2-phosphooxyethyl)thiazole + 4-Amino-5-hydroxymethyl-2-methylpyrimidine diphosphate => Thiamin monophosphate. 4-Amino-5-hydroxymethyl-2-methylpyrimidine diphosphate + 4-Methyl-5-(2-phosphooxyethyl)thiazole <=> Diphosphate + Thiamin monophosphate (R03223, EC 2.5.1.3). Catalysed by thiamine-phosphate pyrophosphorylase: thiE.
- NAD+ => NADP+. ATP + NAD+ <=> ADP + NADP+ (R00104, EC 2.7.1.23). Catalysed by NAD+ kinase: C694_07200.
- Tetrahydrofolate <=> THF-L-glutamate. ATP + Tetrahydrofolate + L-Glutamate <=> ADP + Orthophosphate + THF-L-glutamate (R00942, EC 6.3.2.17). Catalysed by dihydrofolate synthase / folylpolyglutamate synthase: C694_08005.
- Thiamine => 5-(2-Hydroxyethyl)-4-methylthiazole + 4-Amino-5-hydroxymethyl-2-methylpyrimidine. Thiamine + H2O <=> 4-Amino-5-hydroxymethyl-2-methylpyrimidine + 5-(2-Hydroxyethyl)-4-methylthiazole + H+ (R02133, EC 3.5.99.2). Catalysed by thiaminase (transcriptional activator TenA): C694_06650.
- 4-Amino-5-hydroxymethyl-2-methylpyrimidine => 4-Amino-2-methyl-5-(phosphooxymethyl)pyrimidine. ATP + 4-Amino-5-hydroxymethyl-2-methylpyrimidine <=> ADP + 4-Amino-2-methyl-5-(phosphooxymethyl)pyrimidine (R03471, EC 2.7.1.49). Catalysed by hydroxymethylpyrimidine/phosphomethylpyrimidine kinase: C694_04325.
- 5-(2-Hydroxyethyl)-4-methylthiazole => 4-Methyl-5-(2-phosphooxyethyl)thiazole. ATP + 5-(2-Hydroxyethyl)-4-methylthiazole <=> ADP + 4-Methyl-5-(2-phosphooxyethyl)thiazole (R04448, EC 2.7.1.50). Catalysed by hydroxyethylthiazole kinase: C694_04330.
- L-Methionine => S-Adenosyl-L-methionine. Orthophosphate + Diphosphate + S-Adenosyl-L-methionine <=> ATP + L-Methionine + H2O (R00177, EC 2.5.1.6). Catalysed by S-adenosylmethionine synthetase: C694_00980.
- L-Cysteine => [Enzyme]-S-sulfanylcysteine. [Enzyme]-cysteine + L-Cysteine <=> [Enzyme]-S-sulfanylcysteine + L-Alanine (R07460, EC 2.8.1.7). Catalysed by cysteine desulfurase: C694_01110.
- THF-polyglutamate <=> THF-polyglutamate. ATP + THF-polyglutamate(n) + L-Glutamate <=> ADP + Orthophosphate + THF-polyglutamate(n+1) (R04241, EC 6.3.2.17). Catalysed by dihydrofolate synthase / folylpolyglutamate synthase: C694_08005.

Other genes on the map
- C694_05360: 2-amino-4-hydroxy-6-hydroxymethyldihydropteridine pyrophosphokinase [K00950; EC 2.7.6.3]

This pathway is Biosynthesis of cofactors - Helicobacter pylori 26695.
KEGG pathway heo01240
Class: Pathway map

Modules complete in this genome
- Adenine ribonucleotide biosynthesis, IMP => ADP,ATP (M00049)
- Pyrimidine ribonucleotide biosynthesis, UMP => UDP/UTP,CDP/CTP (M00052)
- Coenzyme A biosynthesis, pantothenate => CoA (M00120)
- Heme biosynthesis, plants and bacteria, glutamate => heme (M00121)
- Biotin biosynthesis, pimeloyl-ACP/CoA => biotin (M00123)
- Molybdenum cofactor biosynthesis, GTP => molybdenum cofactor (M00880)
- Menaquinone biosynthesis, modified futalosine pathway (M00931)
